One subsystem of Phenylobacterium-zucineum (paromita98/RECONSTRUCTION-OF-GENOME-SCALE-METABOLIC-MODEL), a genome-scale metabolic model of Phenylobacterium zucineum: 25 reactions and 11 genes.

- 2 Acetyl-CoA ⇌ CoA + Acetoacetyl-CoA in the cytosol. Acetyl-CoA:acetyl-CoA C-acetyltransferase (EC 2.3.1.9), encoded by NC_011144_1_1249111_1247864 or NC_011144_1_2245783_2244569 or NC_011144_1_2677146_2675965 or NC_011144_1_2871891_2870728 or NC_011144_1_3651534_3652730 or NC_011144_1_438655_439815 or NC_011144_1_840349_839177.
- NAD + (S)-3-Hydroxybutyryl-CoA ⇌ H+ + NADH + Acetoacetyl-CoA in the cytosol. (S)-3-Hydroxybutanoyl-CoA:NAD+ oxidoreductase (EC 1.1.1.35), encoded by NC_011144_1_3649523_3651433.
- NAD + CoA + Butanal ⇌ H+ + NADH + Butyryl-CoA in the cytosol. butanal:NAD+ oxidoreductase (CoA-acylating) (EC 1.2.1.10), no gene assigned.
- Acetyl-CoA + Butyryl-CoA ⇌ CoA + 3-Oxohexanoyl-CoA in the cytosol. butanoyl-CoA:acetyl-CoA C-butanoyltransferase (EC 2.3.1.9, 2.3.1.16), encoded by NC_011144_1_3651537_3652730 or NC_011144_1_438649_439815.
- NAD + (S)-Hydroxyhexanoyl-CoA ⇌ H+ + NADH + 3-Oxohexanoyl-CoA in the cytosol. (S)-Hydroxyhexanoyl-CoA:NAD+ oxidoreductase (EC 1.1.1.35), encoded by NC_011144_1_3649523_3651433.
- (S)-3-Hydroxybutyryl-CoA ⇌ H2O + Crotonyl-CoA in the cytosol. (S)-3-Hydroxybutanoyl-CoA hydro-lyase (EC 4.2.1.150), no gene assigned.
- (R)-3-Hydroxybutanoyl-CoA ⇌ H2O + Crotonyl-CoA in the cytosol. (3R)-3-Hydroxybutanoyl-CoA hydro-lyase (EC 4.2.1.150), no gene assigned.
- H+ + H2O + Crotonyl-CoA ⇌ 3-Hydroxybutanoyl-CoA in the cytosol. rxn03874 (EC 4.2.1.150), no gene assigned.
- NAD + (S)-3-Hydroxyhexadecanoyl-CoA ⇌ H+ + NADH + 3-Oxopalmitoyl-CoA in the cytosol. (S)-3-Hydroxyhexadecanoyl-CoA:NAD+ oxidoreductase (EC 1.1.1.35), encoded by NC_011144_1_3649523_3651433.
- NAD + (S)-3-Hydroxydodecanoyl-CoA ⇌ H+ + NADH + 3-Oxododecanoyl-CoA in the cytosol. (S)-3-Hydroxydodecanoyl-CoA:NAD+ oxidoreductase (EC 1.1.1.35), encoded by NC_011144_1_3649523_3651433.
- NAD + (S)-Hydroxydecanoyl-CoA ⇌ H+ + NADH + 3-Oxodecanoyl-CoA in the cytosol. (S)-Hydroxydecanoyl-CoA:NAD+ oxidoreductase (EC 1.1.1.35), encoded by NC_011144_1_3649523_3651433.
- NAD + (S)-Hydroxyoctanoyl-CoA ⇌ H+ + NADH + 3-Oxooctanoyl-CoA in the cytosol. (S)-Hydroxyoctanoyl-CoA:NAD+ oxidoreductase (EC 1.1.1.35), encoded by NC_011144_1_3649523_3651433.
- NAD + 3alpha,7alpha,24-Trihydroxy-5beta-cholestanoyl-CoA ⇌ H+ + NADH + 3alpha,7alpha-Dihydroxy-5beta-24-oxocholestanoyl-CoA in the cytosol. 3alpha,7alpha,24-trihydroxy-5beta-cholestanoyl-CoA:NAD+ oxidoreductase (EC 1.1.1.35), encoded by NC_011144_1_3649523_3651433.
- NAD + 3alpha,7alpha,12alpha,24-Tetrahydroxy-5beta-cholestanoyl-CoA ⇌ H+ + NADH + 3alpha,7alpha,12alpha-Trihydroxy-5beta-24-oxocholestanoyl-CoA in the cytosol. 3alpha,7alpha,12alpha,24-tetrahydroxy-5beta-cholestanoyl-CoA:NAD+ oxidoreductase (EC 1.1.1.35), encoded by NC_011144_1_3649523_3651433.
- NAD + (24R,25R)-3alpha,7alpha,12alpha,24-Tetrahydroxy-5beta-cholestan-26- oyl-CoA ⇌ H+ + NADH + 3alpha,7alpha,12alpha-Trihydroxy-5beta-24-oxocholestanoyl-CoA in the cytosol. 3alpha,7alpha,12alpha,24-tetrahydroxy-5beta-cholestanoyl-CoA:NAD+ oxidoreductase (EC 1.1.1.35), encoded by NC_011144_1_3649523_3651433.
- NAD + (Hydroxymethylphenyl)succinyl-CoA ⇌ H+ + NADH + Benzoylsuccinyl-CoA in the cytosol. (3S)-3-Hydroxyacyl-CoA:NAD+ oxidoreductase (EC 1.1.1.35), encoded by NC_011144_1_3649523_3651433.
- H+ + NADH + 3-Oxoadipyl-CoA → NAD + (3S)-3-Hydroxyadipyl-CoA in the cytosol. (S)-3-hydroxyacyl-CoA:NAD+ oxidoreductase (EC 1.1.1.35), encoded by NC_011144_1_3649523_3651433.
- NAD + (S)-3-Hydroxyacyl-CoA ⇌ H+ + NADH + 3-Oxoacyl-CoA in the cytosol. (3S)-3-Hydroxyacyl-CoA:NAD+ oxidoreductase (EC 1.1.1.35), encoded by NC_011144_1_3649523_3651433.
- H+ + NADH + 3-Oxotetradecanoyl-CoA → NAD + (S)-3-Hydroxytetradecanoyl-CoA in the cytosol. (S)-3-Hydroxytetradecanoyl-CoA:NAD+ oxidoreductase (EC 1.1.1.35), encoded by NC_011144_1_3649523_3651433.
- NAD + 3-Hydroxy-OPC8-CoA ⇌ H+ + NADH + 3-Oxo-OPC8-CoA in the cytosol. rxn07680 (EC 1.1.1.35), encoded by NC_011144_1_3649523_3651433.
- NAD + 3-Hydroxy-OPC6-CoA ⇌ H+ + NADH + 3-Oxo-OPC6-CoA in the cytosol. rxn07684 (EC 1.1.1.35), encoded by NC_011144_1_3649523_3651433.
- NAD + 3-Hydroxy-OPC4-CoA ⇌ H+ + NADH + 3-Oxo-OPC4-CoA in the cytosol. rxn07688 (EC 1.1.1.35), encoded by NC_011144_1_3649523_3651433.
- NAD + 3-Hydroxy-5-methylhex-4-enoyl-CoA ⇌ H+ + NADH + 5-Methyl-3-oxo-4-hexenoyl-CoA in the cytosol. 3-hydroxy-5-methylhex-4-enoyl-CoA:NAD+ oxidoreductase (EC 1.1.1.35), encoded by NC_011144_1_3649523_3651433.
- NAD + (S)-3-Hydroxyoctadecanoyl-CoA → H+ + NADH + 3-Oxostearoyl-CoA in the cytosol. 3-hydroxyacyl-CoA dehydrogenase (3-oxooctadecanoyl-CoA) (EC 1.1.1.35), encoded by NC_011144_1_3649523_3651433.
- NAD + (2R)-3-hydroxy-2-methylpropanoate ⇌ H+ + NADH + (2S)-2-methyl-3-oxopropanoate in the cytosol. 3-Hydroxy-2-methylpropanoate:NAD+ oxidoreductase (EC 1.1.1.35), encoded by NC_011144_1_3649523_3651433 or NC_011144_1_1883576_1882701.

Subsystem: pyruvate fermentation to butanol II (engineered)